Peptidoglycan biosynthesis in uncultured Butyricicoccus sp.
Subsystem of 1193532.0 (lanl/friendlyNets), a genome-scale metabolic model of uncultured Butyricicoccus sp.. It holds 7 reactions and 5 genes.
The model file names no subsystems; reactions are grouped by the subsystem or pathway that their identifiers have in BiGG, VMH, KEGG or MetaCyc, so a group may be only a fragment of its pathway.

1. UDP-N-acetylmuramoyl-L-alanyl-D-glutamyl-L-lysine:alanyl-D-alanine, EC 6.3.2.10
   Ala-Ala + UDP-N-acetylmuramoyl-L-alanyl-gamma-D-glutamyl-L-lysine + ATP → ADP + Phosphate + H+ + UDPMurAc(oyl-L-Ala-D-gamma-Glu-L-Lys-D-Ala-D-Ala)  (cytosol)
   Genes: SCJ30079.1

2. UDPMurAc(oyl-L-Ala-D-gamma-Glu-L-Lys-D-Ala-D-Ala):undecaprenyl-phosphate phospho-N-acetylmuramoyl-pentapeptide-transferase, EC 2.7.8.13
   Undecaprenylphosphate + UDPMurAc(oyl-L-Ala-D-gamma-Glu-L-Lys-D-Ala-D-Ala) ⇌ MurAc(oyl-L-Ala-D-gamma-Glu-L-Lys-D-Ala-D-Ala)-diphospho- undecaprenol + UMP  (cytosol)
   Genes: SCJ30112.1

3. UDP-N-acetylmuramoyl-L-alanyl-gamma-D-glutamyl-meso-2,6-diaminopimeloyl-D-alanyl-D-alanine:undecaprenyl-phosphate phospho-N-acetylmuramoyl-pentapeptide-transferase, EC 2.7.8.13
   UDP-N-acetylmuramoyl-L-alanyl-D-glutamyl-6-carboxy-L-lysyl-D-alanyl- D-alanine + Undecaprenylphosphate ⇌ UMP + Undecaprenyl-diphospho-N-acetylmuramoyl-L-alanyl-D-glutamyl-meso-2-6-diaminopimeloyl-D-alanyl-D-alanine  (cytosol)
   Genes: SCJ30112.1

4. UDP-N-acetyl-D-glucosamine:undecaprenyl-diphospho-N-acetylmuramoyl-L-alanyl-gamma-D-glutamyl-meso-2,6-diaminopimeloyl-D-alanyl-D-alanine 4-beta-N-acetylglucosaminlytransferase, EC 2.4.1.227
   UDP-N-acetylglucosamine + Undecaprenyl-diphospho-N-acetylmuramoyl-L-alanyl-D-glutamyl-meso-2-6-diaminopimeloyl-D-alanyl-D-alanine ⇌ UDP + Undecaprenyl-diphospho-N-acetylmuramoyl--N-acetylglucosamine-L-ala-D-glu-meso-2-6-diaminopimeloyl-D-ala-D-ala  (cytosol)
   Genes: SCJ30185.1

5. UDP-N-acetyl-D-glucosamine:N-acetyl-alpha-D-muramyl(oyl-L-Ala-gamma-D-Glu-L-Lys-D-Ala-D-Ala)-diphosphoundecaprenol 4-beta-N-acetylglucosaminlytransferase, EC 2.4.1.227
   UDP-N-acetylglucosamine + MurAc(oyl-L-Ala-D-gamma-Glu-L-Lys-D-Ala-D-Ala)-diphospho- undecaprenol ⇌ UDP + Undecaprenyl-diphospho-N-acetylmuramoyl-(N-acetylglucosamine)-L-alanyl-gamma-D-glutamyl-L-lysyl-D-alanyl-D-alanine  (cytosol)
   Genes: SCJ30185.1

6. Undecaprenyl-diphospho-N-acetylmuramoyl-(N-acetylglucosamine)-L-alanyl-gamma-D-glutamyl-L-lysyl-D-alanyl-D-alanine:ammonia ligase (ADP-forming), EC 6.3.5.-
   Undecaprenyl-diphospho-N-acetylmuramoyl-(N-acetylglucosamine)-L-alanyl-gamma-D-glutamyl-L-lysyl-D-alanyl-D-alanine + ATP + NH3 → Undecaprenyl-diphospho-N-acetylmuramoyl-(N-acetylglucosamine)-L-alanyl-D-isoglutaminyl-L-lysyl-D-alanyl-D-alanine + ADP + Phosphate + H+  (cytosol)
   Genes: SCI85863.1

7. Undecaprenyl-diphosphate phosphohydrolase, EC 3.6.1.27
   H2O + Bactoprenyl diphosphate → Phosphate + 2 H+ + Undecaprenylphosphate  (cytosol)
   Genes: SCJ45755.1

Genes: SCJ30185.1, SCJ30112.1, SCI85863.1, SCJ30079.1, SCJ45755.1